Valine, leucine, and isoleucine metabolism in an organism or community that the file does not name
Subsystem of jmc_AM1_KO_renamed (jeremymchacon/comets_protocols), a genome-scale metabolic model of an organism or community that the file does not name. It holds 15 reactions.
The model file names no subsystems; reactions are grouped by the subsystem or pathway that their identifiers have in BiGG, VMH, KEGG or MetaCyc, so a group may be only a fragment of its pathway.

1. Dihydroxy-acid dehydratase (2,3-dihydroxy-3-methylbutanoate), EC 4.2.1.9
   (R)-2,3-Dihydroxy-3-methylbutanoate -> 3-Methyl-2-oxobutanoate + H2O  (cytosol)

2. 2-isopropylmalate synthase, EC 2.3.3.13
   Acetyl-CoA + 3-Methyl-2-oxobutanoate + H2O -> 3-Carboxy-3-hydroxy-4-methylpentanoate + CoA + H+  (cytosol)

3. 2-isopropylmalate hydratase, EC 4.2.1.33
   2-Isopropylmaleate + H2O <-> 3-Carboxy-3-hydroxy-4-methylpentanoate  (cytosol)

4. Valine transaminase, EC 2.6.1.42, 2.6.1.6
   val-L + 2-Oxoglutarate <-> 3-Methyl-2-oxobutanoate + glu-L  (cytosol)

5. Isoleucine transaminase, EC 2.6.1.42
   ile-L + 2-Oxoglutarate <-> (S)-3-Methyl-2-oxopentanoate + glu-L  (cytosol)

6. Leucine transaminase, EC 2.6.1.42, 2.6.1.6, 2.6.1.67
   leu-L + 2-Oxoglutarate <-> 4-Methyl-2-oxopentanoate + glu-L  (cytosol)

7. Ketol-acid reductoisomerase (2,3-dihydroxy-3-methylbutanoate), EC 1.1.1.383, 1.1.1.86
   (R)-2,3-Dihydroxy-3-methylbutanoate + NADP+ <-> (S)-2-Acetolactate + H+ + NADPH  (cytosol)

8. 3-isopropylmalate dehydratase, EC 4.2.1.33
   3-Carboxy-2-hydroxy-4-methylpentanoate <-> 2-Isopropylmaleate + H2O  (cytosol)

9. L-threonine deaminase, EC 4.3.1.19
   thr-L -> 2-Oxobutanoate + Ammonium  (cytosol)

10. 2-aceto-2-hydroxybutanoate synthase, EC 2.2.1.6
   2-Oxobutanoate + H+ + Pyruvate -> (S)-2-Aceto-2-hydroxybutanoate + CO2  (cytosol)

11. Ketol-acid reductoisomerase (2-Acetolactate), EC 1.1.1.86
   (S)-2-Aceto-2-hydroxybutanoate + H+ + NADPH <-> (R)-2,3-Dihydroxy-3-methylpentanoate + NADP+  (cytosol)

12. Dihydroxy-acid dehydratase (2,3-dihydroxy-3-methylpentanoate), EC 4.2.1.9
   (R)-2,3-Dihydroxy-3-methylpentanoate -> (S)-3-Methyl-2-oxopentanoate + H2O  (cytosol)

13. 3-isopropylmalate dehydrogenase, EC 1.1.1.85
   3-Carboxy-2-hydroxy-4-methylpentanoate + NAD+ -> 3-Carboxy-4-methyl-2-oxopentanoate + H+ + NADH  (cytosol)

14. 2-Oxo-4-methyl-3-carboxypentanoate decarboxylation, EC 1.1.1.85
   3-Carboxy-4-methyl-2-oxopentanoate + H+ -> 4-Methyl-2-oxopentanoate + CO2  (cytosol)

15. Acetolactate synthase, EC 2.2.1.6
   H+ + 2 Pyruvate -> (S)-2-Acetolactate + CO2  (cytosol)